ecModel (SysBioChalmers/EnzymeConstrained_humanModels): Sphingolipid metabolism (part 2 of 2)
Organism: Homo sapiens
232 reactions and 100 genes.

reaction | equation | compartment | EC | gene rule | PMID
HMR_8180No1: (No1) | CMP-N-acetylneuraminate [Golgi apparatus] + GD3 [Golgi apparatus] + 0.00047081 prot_O15466 [extracellular] -> CMP [Golgi apparatus] + GT3 [Golgi apparatus] + H+ [Golgi apparatus] | several | - | ST8SIA5 | -
HMR_8228 | acetyl-CoA + GT3 -> 9-O-acetylated-GT3 + CoA | Golgi apparatus | - | SLC33A1 | -
HMR_8192No1: (No1) | GT3 [Golgi apparatus] + UDP-N-acetyl-D-galactosamine [Golgi apparatus] + 3.0418e-08 prot_Q00973 [extracellular] -> GT2 [Golgi apparatus] + H+ [Golgi apparatus] + UDP [Golgi apparatus] | several | - | B4GALNT1 | -
HMR_8187No1: (No1) | GT2 [Golgi apparatus] + UDP-galactose [Golgi apparatus] + 5.4616e-08 prot_O96024 [extracellular] -> GT1c [Golgi apparatus] + H+ [Golgi apparatus] + UDP [Golgi apparatus] | several | - | B3GALT4 | -
HMR_8176No1: (No1) | CMP-N-acetylneuraminate [Golgi apparatus] + GT1c [Golgi apparatus] + 0.00047081 prot_Q9UJ37 [extracellular] -> CMP [Golgi apparatus] + GQ1c [Golgi apparatus] + H+ [Golgi apparatus] | several | - | ST6GALNAC2 | -
HMR_8177No1: (No1) | CMP-N-acetylneuraminate [Golgi apparatus] + GQ1c [Golgi apparatus] + 0.00047081 prot_Q9UJ37 [extracellular] -> CMP [Golgi apparatus] + GP1c [Golgi apparatus] + H+ [Golgi apparatus] | several | - | ST6GALNAC2 | -
HMR_8183No1: (No1) | CMP-N-acetylneuraminate [Golgi apparatus] + GQ1c [Golgi apparatus] + 0.00047081 prot_O15466 [extracellular] -> CMP [Golgi apparatus] + GP1calpha [Golgi apparatus] + H+ [Golgi apparatus] | several | - | ST8SIA5 | -
HMR_8191No1: (No1) | GD3 [Golgi apparatus] + UDP-N-acetyl-D-galactosamine [Golgi apparatus] + 3.0418e-08 prot_Q00973 [extracellular] -> GD2 [Golgi apparatus] + H+ [Golgi apparatus] + UDP [Golgi apparatus] | several | - | B4GALNT1 | -
HMR_8186No1: (No1) | GD2 [Golgi apparatus] + UDP-galactose [Golgi apparatus] + 5.4616e-08 prot_O96024 [extracellular] -> GD1b [Golgi apparatus] + H+ [Golgi apparatus] + UDP [Golgi apparatus] | several | - | B3GALT4 | -
arm_HMR_8189: (arm) | CMP-N-acetylneuraminate + GD1b -> pmet_HMR_8189 | Golgi apparatus | - | ST3GAL1 or ST3GAL4 or ST3GAL2 | -
HMR_8189No1: (No1) | 8.6806e-06 prot_Q11201 [extracellular] + pmet_HMR_8189 [Golgi apparatus] -> CMP [Golgi apparatus] + GT1b [Golgi apparatus] + H+ [Golgi apparatus] | several | - | ST3GAL1 | -
HMR_8178No1: (No1) | CMP-N-acetylneuraminate [Golgi apparatus] + GT1b [Golgi apparatus] + 0.00047081 prot_Q969X2 [extracellular] -> CMP [Golgi apparatus] + GQ1balpha [Golgi apparatus] + H+ [Golgi apparatus] | several | - | ST6GALNAC6 | -
HMR_8181No1: (No1) | CMP-N-acetylneuraminate [Golgi apparatus] + GT1b [Golgi apparatus] + 0.00047081 prot_O15466 [extracellular] -> CMP [Golgi apparatus] + GQ1b [Golgi apparatus] + H+ [Golgi apparatus] | several | - | ST8SIA5 | -
HMR_8189No2: (No2) | 0.00047081 prot_Q11206 [extracellular] + pmet_HMR_8189 [Golgi apparatus] -> CMP [Golgi apparatus] + GT1b [Golgi apparatus] + H+ [Golgi apparatus] | several | - | ST3GAL4 | -
HMR_8189No3: (No3) | 8.6806e-06 prot_Q16842 [extracellular] + pmet_HMR_8189 [Golgi apparatus] -> CMP [Golgi apparatus] + GT1b [Golgi apparatus] + H+ [Golgi apparatus] | several | - | ST3GAL2 | -
HMR_8201No1: (No1) | alpha-GalNAc-globoside [lysosome] + H+ [lysosome] + UDP [lysosome] + 1.7042e-05 prot_P17050 [extracellular] -> globoside [lysosome] + UDP-N-acetyl-D-galactosamine [lysosome] | several | - | NAGA | -
HMR_8206No1: (No1) | D-galactosyl-N-acylsphingosine [Golgi apparatus] + PAPS [Golgi apparatus] + 0.0002572 prot_Q99999 [extracellular] -> H+ [Golgi apparatus] + PAP [Golgi apparatus] + sulfatide galactocerebroside [Golgi apparatus] | several | - | GAL3ST1 | -
HMR_8209No1: (No1) | H2O [lysosome] + sulfatide galactocerebroside [lysosome] + 1.6534e-05 prot_P15289 [extracellular] -> D-galactosyl-N-acylsphingosine [lysosome] + H+ [lysosome] + sulfate [lysosome] | several | - | ARSA | -
HMR_8210No1: (No1) | D-galactosyl-N-acylsphingosine [lysosome] + H2O [lysosome] + 0.00018275 prot_P54803 [extracellular] -> ceramide pool [lysosome] + galactose [lysosome] | several | - | GALC | -
HMR_8211No1: (No1) | ceramide pool [lysosome] + H+ [lysosome] + H2O [lysosome] + 3.0466e-05 prot_Q13510 [extracellular] -> fatty acid-LD-TG1 pool [lysosome] + sphingosine [lysosome] | several | - | ASAH1 | -
ASAH1No1: N-Acylsphingosine Amidohydrolase (No1) | ceramide pool [lysosome] + H2O [lysosome] + 3.0466e-05 prot_Q13510 [extracellular] -> sphingosine [lysosome] + R Total [lysosome] | several | - | ASAH1 | -
HMR_8217No1: (No1) | digalactosylceramide [lysosome] + H2O [lysosome] + 2.7778e-11 prot_P06280 [extracellular] -> D-galactosyl-N-acylsphingosine [lysosome] + galactose [lysosome] | several | - | GLA | -
HMR_8233No1: (No1) | H2O [endoplasmic reticulum] + sphinganine-1-phosphate [endoplasmic reticulum] + 2.8607e-07 prot_Q9BX95 [extracellular] -> Pi [endoplasmic reticulum] + sphinganine [endoplasmic reticulum] | several | - | SGPP1 | -
HMR_8235No1: (No1) | H2O [endoplasmic reticulum] + sphingosine-1-phosphate [endoplasmic reticulum] + 2.8607e-07 prot_Q9BX95 [extracellular] -> Pi [endoplasmic reticulum] + sphingosine [endoplasmic reticulum] | several | - | SGPP1 | -
HMR_8238No1: (No1) | H2O [endoplasmic reticulum] + sphingosine-1-phosphate [endoplasmic reticulum] + 4.6529e-06 prot_O95470 [extracellular] -> ethanolamine-phosphate [endoplasmic reticulum] + H+ [endoplasmic reticulum] + palmitate [endoplasmic reticulum] | several | - | SGPL1 | -
HMR_8248No1: (No1) | ceramide pool [endoplasmic reticulum] + UDP-glucose [endoplasmic reticulum] + 0.10322 prot_Q16739 [extracellular] -> glucosylceramide pool [endoplasmic reticulum] + H+ [endoplasmic reticulum] + UDP [endoplasmic reticulum] | several | - | UGCG | -
arm_HMR_0765: (arm) | glucosylceramide pool + UDP-galactose -> pmet_HMR_0765 | endoplasmic reticulum | - | GLT8D1 or B4GALT7 or PIGV or PIGB or POMGNT1 or B4GALT1 or UGGT2 or GALNT7 or B4GALT2 or B4GALT6 or PIGZ or B4GALT4 or STT3A or UGGT1 or PIGM or OGT or B4GALT5 or B4GALT3 or B3GALNT2 or POGLUT1 or STT3B or MGAT5B or B3GNT2 or POFUT3 or QTGAL or B3GNT4 or B3GNT5 or B3GNT8 or B3GNT3 or B4GALNT4 or B3GALT5 or B3GLCT or FUT4 or POFUT4 or B3GNT9 | -
HMR_0765No1: (No1) | pmet_HMR_0765 [endoplasmic reticulum] + 5.4616e-08 prot_Q68CQ7 [extracellular] -> H+ [endoplasmic reticulum] + LacCer pool [endoplasmic reticulum] + UDP [endoplasmic reticulum] | several | - | GLT8D1 | -
HMR_0765No2: (No2) | pmet_HMR_0765 [endoplasmic reticulum] + 5.4616e-08 prot_Q9UBV7 [extracellular] -> H+ [endoplasmic reticulum] + LacCer pool [endoplasmic reticulum] + UDP [endoplasmic reticulum] | several | - | B4GALT7 | -
HMR_0765No3: (No3) | pmet_HMR_0765 [endoplasmic reticulum] + 5.4616e-08 prot_Q9NUD9 [extracellular] -> H+ [endoplasmic reticulum] + LacCer pool [endoplasmic reticulum] + UDP [endoplasmic reticulum] | several | - | PIGV | -
HMR_0765No4: (No4) | pmet_HMR_0765 [endoplasmic reticulum] + 5.4616e-08 prot_Q92521 [extracellular] -> H+ [endoplasmic reticulum] + LacCer pool [endoplasmic reticulum] + UDP [endoplasmic reticulum] | several | - | PIGB | -
HMR_0765No5: (No5) | pmet_HMR_0765 [endoplasmic reticulum] + 5.4616e-08 prot_Q8WZA1 [extracellular] -> H+ [endoplasmic reticulum] + LacCer pool [endoplasmic reticulum] + UDP [endoplasmic reticulum] | several | - | POMGNT1 | -
HMR_0765No6: (No6) | 5.4616e-08 prot_P15291 [extracellular] + pmet_HMR_0765 [endoplasmic reticulum] -> H+ [endoplasmic reticulum] + LacCer pool [endoplasmic reticulum] + UDP [endoplasmic reticulum] | several | - | B4GALT1 | -
HMR_0765No7: (No7) | pmet_HMR_0765 [endoplasmic reticulum] + 5.4616e-08 prot_Q9NYU1 [extracellular] -> H+ [endoplasmic reticulum] + LacCer pool [endoplasmic reticulum] + UDP [endoplasmic reticulum] | several | - | UGGT2 | -
HMR_0765No8: (No8) | 5.4616e-08 prot_Q86SF2 [extracellular] + pmet_HMR_0765 [endoplasmic reticulum] -> H+ [endoplasmic reticulum] + LacCer pool [endoplasmic reticulum] + UDP [endoplasmic reticulum] | several | - | GALNT7 | -
HMR_0765No9: (No9) | 5.4616e-08 prot_O60909 [extracellular] + pmet_HMR_0765 [endoplasmic reticulum] -> H+ [endoplasmic reticulum] + LacCer pool [endoplasmic reticulum] + UDP [endoplasmic reticulum] | several | - | B4GALT2 | -
HMR_0765No10: (No10) | pmet_HMR_0765 [endoplasmic reticulum] + 5.4616e-08 prot_Q9UBX8 [extracellular] -> H+ [endoplasmic reticulum] + LacCer pool [endoplasmic reticulum] + UDP [endoplasmic reticulum] | several | - | B4GALT6 | -
HMR_0765No11: (No11) | pmet_HMR_0765 [endoplasmic reticulum] + 5.4616e-08 prot_Q86VD9 [extracellular] -> H+ [endoplasmic reticulum] + LacCer pool [endoplasmic reticulum] + UDP [endoplasmic reticulum] | several | - | PIGZ | -
HMR_0765No12: (No12) | pmet_HMR_0765 [endoplasmic reticulum] + 7.716e-05 prot_O60513 [extracellular] -> H+ [endoplasmic reticulum] + LacCer pool [endoplasmic reticulum] + UDP [endoplasmic reticulum] | several | - | B4GALT4 | -
HMR_0765No13: (No13) | 0.024172 prot_P46977 [extracellular] + pmet_HMR_0765 [endoplasmic reticulum] -> H+ [endoplasmic reticulum] + LacCer pool [endoplasmic reticulum] + UDP [endoplasmic reticulum] | several | - | STT3A | -
HMR_0765No14: (No14) | pmet_HMR_0765 [endoplasmic reticulum] + 5.4616e-08 prot_Q9NYU2 [extracellular] -> H+ [endoplasmic reticulum] + LacCer pool [endoplasmic reticulum] + UDP [endoplasmic reticulum] | several | - | UGGT1 | -
HMR_0765No15: (No15) | pmet_HMR_0765 [endoplasmic reticulum] + 5.4616e-08 prot_Q9H3S5 [extracellular] -> H+ [endoplasmic reticulum] + LacCer pool [endoplasmic reticulum] + UDP [endoplasmic reticulum] | several | - | PIGM | -
HMR_0765No16: (No16) | pmet_HMR_0765 [endoplasmic reticulum] + 0.00011201 prot_O15294 [extracellular] -> H+ [endoplasmic reticulum] + LacCer pool [endoplasmic reticulum] + UDP [endoplasmic reticulum] | several | - | OGT | -
HMR_0765No17: (No17) | 5.4616e-08 prot_O43286 [extracellular] + pmet_HMR_0765 [endoplasmic reticulum] -> H+ [endoplasmic reticulum] + LacCer pool [endoplasmic reticulum] + UDP [endoplasmic reticulum] | several | - | B4GALT5 | -
HMR_0765No18: (No18) | 5.4616e-08 prot_O60512 [extracellular] + pmet_HMR_0765 [endoplasmic reticulum] -> H+ [endoplasmic reticulum] + LacCer pool [endoplasmic reticulum] + UDP [endoplasmic reticulum] | several | - | B4GALT3 | -
HMR_0765No19: (No19) | pmet_HMR_0765 [endoplasmic reticulum] + 5.4616e-08 prot_Q8NCR0 [extracellular] -> H+ [endoplasmic reticulum] + LacCer pool [endoplasmic reticulum] + UDP [endoplasmic reticulum] | several | - | B3GALNT2 | -
HMR_0765No20: (No20) | pmet_HMR_0765 [endoplasmic reticulum] + 0.0076523 prot_Q8NBL1 [extracellular] -> H+ [endoplasmic reticulum] + LacCer pool [endoplasmic reticulum] + UDP [endoplasmic reticulum] | several | - | POGLUT1 | -
HMR_0765No21: (No21) | 0.024172 prot_Q8TCJ2 [extracellular] + pmet_HMR_0765 [endoplasmic reticulum] -> H+ [endoplasmic reticulum] + LacCer pool [endoplasmic reticulum] + UDP [endoplasmic reticulum] | several | - | STT3B | -
HMR_0765No22: (No22) | pmet_HMR_0765 [endoplasmic reticulum] + 1.3774e-06 prot_Q3V5L5 [extracellular] -> H+ [endoplasmic reticulum] + LacCer pool [endoplasmic reticulum] + UDP [endoplasmic reticulum] | several | - | MGAT5B | -
HMR_0765No23: (No23) | pmet_HMR_0765 [endoplasmic reticulum] + 0.0015694 prot_Q9NY97 [extracellular] -> H+ [endoplasmic reticulum] + LacCer pool [endoplasmic reticulum] + UDP [endoplasmic reticulum] | several | - | B3GNT2 | -
HMR_0765No24: (No24) | pmet_HMR_0765 [endoplasmic reticulum] + 5.4616e-08 prot_Q6P4F1 [extracellular] -> H+ [endoplasmic reticulum] + LacCer pool [endoplasmic reticulum] + UDP [endoplasmic reticulum] | several | - | POFUT3 | -
HMR_0765No25: (No25) | pmet_HMR_0765 [endoplasmic reticulum] + 5.4616e-08 prot_Q67FW5 [extracellular] -> H+ [endoplasmic reticulum] + LacCer pool [endoplasmic reticulum] + UDP [endoplasmic reticulum] | several | - | QTGAL | -
HMR_0765No26: (No26) | pmet_HMR_0765 [endoplasmic reticulum] + 0.0015694 prot_Q9C0J1 [extracellular] -> H+ [endoplasmic reticulum] + LacCer pool [endoplasmic reticulum] + UDP [endoplasmic reticulum] | several | - | B3GNT4 | -
HMR_0765No27: (No27) | pmet_HMR_0765 [endoplasmic reticulum] + 5.4616e-08 prot_Q9BYG0 [extracellular] -> H+ [endoplasmic reticulum] + LacCer pool [endoplasmic reticulum] + UDP [endoplasmic reticulum] | several | - | B3GNT5 | -
HMR_0765No28: (No28) | pmet_HMR_0765 [endoplasmic reticulum] + 5.4616e-08 prot_Q7Z7M8 [extracellular] -> H+ [endoplasmic reticulum] + LacCer pool [endoplasmic reticulum] + UDP [endoplasmic reticulum] | several | - | B3GNT8 | -
HMR_0765No29: (No29) | pmet_HMR_0765 [endoplasmic reticulum] + 0.0015694 prot_Q9Y2A9 [extracellular] -> H+ [endoplasmic reticulum] + LacCer pool [endoplasmic reticulum] + UDP [endoplasmic reticulum] | several | - | B3GNT3 | -
HMR_0765No30: (No30) | pmet_HMR_0765 [endoplasmic reticulum] + 5.4616e-08 prot_Q76KP1 [extracellular] -> H+ [endoplasmic reticulum] + LacCer pool [endoplasmic reticulum] + UDP [endoplasmic reticulum] | several | - | B4GALNT4 | -
HMR_0765No31: (No31) | pmet_HMR_0765 [endoplasmic reticulum] + 5.4616e-08 prot_Q9Y2C3 [extracellular] -> H+ [endoplasmic reticulum] + LacCer pool [endoplasmic reticulum] + UDP [endoplasmic reticulum] | several | - | B3GALT5 | -
HMR_0765No32: (No32) | pmet_HMR_0765 [endoplasmic reticulum] + 5.4616e-08 prot_Q6Y288 [extracellular] -> H+ [endoplasmic reticulum] + LacCer pool [endoplasmic reticulum] + UDP [endoplasmic reticulum] | several | - | B3GLCT | -
HMR_0765No33: (No33) | pmet_HMR_0765 [endoplasmic reticulum] + 5.4616e-08 prot_P22083 [extracellular] -> H+ [endoplasmic reticulum] + LacCer pool [endoplasmic reticulum] + UDP [endoplasmic reticulum] | several | - | FUT4 | -
HMR_0765No34: (No34) | pmet_HMR_0765 [endoplasmic reticulum] + 5.4616e-08 prot_Q495W5 [extracellular] -> H+ [endoplasmic reticulum] + LacCer pool [endoplasmic reticulum] + UDP [endoplasmic reticulum] | several | - | POFUT4 | -
HMR_0765No35: (No35) | pmet_HMR_0765 [endoplasmic reticulum] + 5.4616e-08 prot_Q6UX72 [extracellular] -> H+ [endoplasmic reticulum] + LacCer pool [endoplasmic reticulum] + UDP [endoplasmic reticulum] | several | - | B3GNT9 | -
ACER11rNo1: Alkaline Ceramidase 1 (Acer1) Or Alkaline Ceramidase 3 (Acer3) (No1) | ceramide pool [endoplasmic reticulum] + H2O [endoplasmic reticulum] + 1.6614e-07 prot_Q9NUN7 [extracellular] -> sphingosine [endoplasmic reticulum] + R Total [endoplasmic reticulum] | several | - | ACER3 | -
ACER22gNo1: Alkaline Ceramidase 2 (Acer2) Or Alkaline Ceramidase 3 (Acer3) (No1) | H2O [Golgi apparatus] + dihydroceramide pool [Golgi apparatus] + 1.6614e-07 prot_Q9NUN7 [extracellular] -> R Total [Golgi apparatus] + sphinganine [Golgi apparatus] | several | - | ACER3 | -
arm_BGAL1l: Beta-Galactosidase, Lysosomal (arm) | H2O + Ganglioside Gm1 -> pmet_BGAL1l | lysosome | - | CTSA or GALNS or GLB1 or GM2A or PSAP or NEU1 | -
BGAL1lNo1: Beta-Galactosidase, Lysosomal (No1) | 1.5632e-07 prot_P10619 [extracellular] + pmet_BGAL1l [lysosome] -> galactose [lysosome] + N-Acetyl-Beta-D-Galactosaminyl-(1->4)-[Alpha-N-Acetylneuraminosyl-(2->3)]-Beta-D-Galactosyl-Beta-D-Glucosyl-(1<->1)-Ceramide Anion [lysosome] | several | - | CTSA | -
HEXA1lNo1: Hexosaminidase A, Lysosomal (No1) | H2O [lysosome] + N-Acetyl-Beta-D-Galactosaminyl-(1->4)-[Alpha-N-Acetylneuraminosyl-(2->3)]-Beta-D-Galactosyl-Beta-D-Glucosyl-(1<->1)-Ceramide Anion [lysosome] + 2.0032e-07 prot_P07686 [extracellular] + 2.0032e-07 prot_P06865 [extracellular] + 2.0032e-07 prot_P17900 [extracellular] -> GM3 [lysosome] + N-acetylgalactosamine [lysosome] | several | - | HEXB and GM2A and HEXA | -
NEU11lNo1: Sialidase, Lysosomal (Neu1) (No1) | GM3 [lysosome] + H2O [lysosome] + 1.5632e-07 prot_P16278 [extracellular] + 1.5632e-07 prot_P10619 [extracellular] + 1.5632e-07 prot_Q99519 [extracellular] + 1.5632e-07 prot_P34059 [extracellular] -> N-acetylneuraminate [lysosome] + Galactosyl Glucosyl Ceramide [lysosome] | several | - | CTSA and GALNS and GLB1 and NEU1 | -
BGAL1lNo2: Beta-Galactosidase, Lysosomal (No2) | 5.1824e-05 prot_P34059 [extracellular] + pmet_BGAL1l [lysosome] -> galactose [lysosome] + N-Acetyl-Beta-D-Galactosaminyl-(1->4)-[Alpha-N-Acetylneuraminosyl-(2->3)]-Beta-D-Galactosyl-Beta-D-Glucosyl-(1<->1)-Ceramide Anion [lysosome] | several | - | GALNS | -
BGAL1lNo3: Beta-Galactosidase, Lysosomal (No3) | 1.9069e-06 prot_P16278 [extracellular] + pmet_BGAL1l [lysosome] -> galactose [lysosome] + N-Acetyl-Beta-D-Galactosaminyl-(1->4)-[Alpha-N-Acetylneuraminosyl-(2->3)]-Beta-D-Galactosyl-Beta-D-Glucosyl-(1<->1)-Ceramide Anion [lysosome] | several | - | GLB1 | -
BGAL1lNo4: Beta-Galactosidase, Lysosomal (No4) | pmet_BGAL1l [lysosome] + 1.5632e-07 prot_P17900 [extracellular] -> galactose [lysosome] + N-Acetyl-Beta-D-Galactosaminyl-(1->4)-[Alpha-N-Acetylneuraminosyl-(2->3)]-Beta-D-Galactosyl-Beta-D-Glucosyl-(1<->1)-Ceramide Anion [lysosome] | several | - | GM2A | -
BGAL1lNo5: Beta-Galactosidase, Lysosomal (No5) | pmet_BGAL1l [lysosome] + 1.5632e-07 prot_P07602 [extracellular] -> galactose [lysosome] + N-Acetyl-Beta-D-Galactosaminyl-(1->4)-[Alpha-N-Acetylneuraminosyl-(2->3)]-Beta-D-Galactosyl-Beta-D-Glucosyl-(1<->1)-Ceramide Anion [lysosome] | several | - | PSAP | -
BGAL1lNo6: Beta-Galactosidase, Lysosomal (No6) | 1.2077e-05 prot_Q99519 [extracellular] + pmet_BGAL1l [lysosome] -> galactose [lysosome] + N-Acetyl-Beta-D-Galactosaminyl-(1->4)-[Alpha-N-Acetylneuraminosyl-(2->3)]-Beta-D-Galactosyl-Beta-D-Glucosyl-(1<->1)-Ceramide Anion [lysosome] | several | - | NEU1 | -
arm_BGAL2l: Beta-Galactosidase, Lysosomal (arm) | H2O + GA1 -> pmet_BGAL2l | lysosome | - | CTSA or GALNS or GLB1 or GM2A or PSAP or NEU1 | -
BGAL2lNo1: Beta-Galactosidase, Lysosomal (No1) | 1.5632e-07 prot_P10619 [extracellular] + pmet_BGAL2l [lysosome] -> galactose [lysosome] + GA2 [lysosome] | several | - | CTSA | -
arm_HEXAHBl: Hexosaminidase A;Lysosomal Or Hexosaminidase B;Lysosomal (arm) | H2O + GA2 -> pmet_HEXAHBl | lysosome | - | (HEXB and GM2A and HEXA) or (HEXB and GM2A) | -
HEXAHBlNo1: Hexosaminidase A;Lysosomal Or Hexosaminidase B;Lysosomal (No1) | 2.0032e-07 prot_P07686 [extracellular] + 2.0032e-07 prot_P06865 [extracellular] + 2.0032e-07 prot_P17900 [extracellular] + pmet_HEXAHBl [lysosome] -> N-acetylgalactosamine [lysosome] + Galactosyl Glucosyl Ceramide [lysosome] | several | - | HEXB and GM2A and HEXA | -
HEXAHBlNo2: Hexosaminidase A;Lysosomal Or Hexosaminidase B;Lysosomal (No2) | 2.0032e-07 prot_P07686 [extracellular] + 2.0032e-07 prot_P17900 [extracellular] + pmet_HEXAHBl [lysosome] -> N-acetylgalactosamine [lysosome] + Galactosyl Glucosyl Ceramide [lysosome] | several | - | HEXB and GM2A | -
BGAL2lNo2: Beta-Galactosidase, Lysosomal (No2) | 5.1824e-05 prot_P34059 [extracellular] + pmet_BGAL2l [lysosome] -> galactose [lysosome] + GA2 [lysosome] | several | - | GALNS | -
BGAL2lNo3: Beta-Galactosidase, Lysosomal (No3) | 1.9069e-06 prot_P16278 [extracellular] + pmet_BGAL2l [lysosome] -> galactose [lysosome] + GA2 [lysosome] | several | - | GLB1 | -
BGAL2lNo4: Beta-Galactosidase, Lysosomal (No4) | 1.5632e-07 prot_P17900 [extracellular] + pmet_BGAL2l [lysosome] -> galactose [lysosome] + GA2 [lysosome] | several | - | GM2A | -
BGAL2lNo5: Beta-Galactosidase, Lysosomal (No5) | 1.5632e-07 prot_P07602 [extracellular] + pmet_BGAL2l [lysosome] -> galactose [lysosome] + GA2 [lysosome] | several | - | PSAP | -
BGAL2lNo6: Beta-Galactosidase, Lysosomal (No6) | 1.2077e-05 prot_Q99519 [extracellular] + pmet_BGAL2l [lysosome] -> galactose [lysosome] + GA2 [lysosome] | several | - | NEU1 | -
BGAL3lNo1: Beta-Galactosidase, Lysosomal (No1) | H2O [lysosome] + GD1b [lysosome] + 1.9069e-06 prot_P16278 [extracellular] -> galactose [lysosome] + GD2 [lysosome] | several | - | GLB1 | -
HEXA2lNo1: Hexosaminidase A, Lysosomal (No1) | H2O [lysosome] + GD2 [lysosome] + 2.0032e-07 prot_P07686 [extracellular] + 2.0032e-07 prot_P06865 [extracellular] -> N-acetylgalactosamine [lysosome] + GD3 [lysosome] | several | - | HEXB and HEXA | -
GLA2lNo1: Alpha-Galactosidase, Lysosomal (No1) | globotriaosylceramide [lysosome] + H2O [lysosome] + 2.7778e-11 prot_P06280 [extracellular] + 2.7778e-11 prot_P07602 [extracellular] -> galactose [lysosome] + Galactosyl Glucosyl Ceramide [lysosome] | several | - | GLA and PSAP | -
NEU32eNo1: Sialidase, Plasma Membrane (Neu3) (No1) | H2O + GD1a + 1.2077e-05 prot_Q9UQ49 -> N-acetylneuraminate + Ganglioside Gm1 | extracellular | - | NEU3 | -
NEU36eNo1: Sialidase, Plasma Membrane (Neu3) (No1) | GQ1b + H2O + 1.2077e-05 prot_Q9UQ49 -> N-acetylneuraminate + GT1b | extracellular | - | NEU3 | -
NEU34eNo1: Sialidase, Plasma Membrane (Neu3) (No1) | H2O + GT1b + 1.2077e-05 prot_Q9UQ49 -> N-acetylneuraminate + GD1b | extracellular | - | NEU3 | -
NEU33eNo1: Sialidase, Plasma Membrane (Neu3) (No1) | H2O + GD1b + 1.2077e-05 prot_Q9UQ49 -> N-acetylneuraminate + Ganglioside Gm1 | extracellular | - | NEU3 | -
NEU37eNo1: Sialidase, Plasma Membrane (Neu3) (No1) | H2O + GD2 + 1.2077e-05 prot_Q9UQ49 -> N-acetylneuraminate + N-Acetyl-Beta-D-Galactosaminyl-(1->4)-[Alpha-N-Acetylneuraminosyl-(2->3)]-Beta-D-Galactosyl-Beta-D-Glucosyl-(1<->1)-Ceramide Anion | extracellular | - | NEU3 | -
HEXA3eNo1: Hexosaminidase A, Plasma Membrane (No1) | H2O + N-Acetyl-Beta-D-Galactosaminyl-(1->4)-[Alpha-N-Acetylneuraminosyl-(2->3)]-Beta-D-Galactosyl-Beta-D-Glucosyl-(1<->1)-Ceramide Anion + 2.0032e-07 prot_P07686 + 2.0032e-07 prot_P06865 + 2.0032e-07 prot_P17900 -> N-acetylgalactosamine + GM3 | extracellular | - | HEXB and GM2A and HEXA | -
NEU31eNo1: Sialidase, Plasma Membrane (Neu3) (No1) | H2O + GM3 + 1.2077e-05 prot_Q9UQ49 -> N-acetylneuraminate + Galactosyl Glucosyl Ceramide | extracellular | - | NEU3 | -
BGAL1eNo1: Beta-Galactosidase, Plasma Membrane (No1) | H2O + Galactosyl Glucosyl Ceramide + 1.9069e-06 prot_P16278 -> galactose + glucosylceramide pool | extracellular | - | GLB1 | -
arm_HMR_0766: (arm) | galactose + glucosylceramide pool -> pmet_HMR_0766 | extracellular | - | GLB1L or GLB1 | -
HMR_0766No1: (No1) | pmet_HMR_0766 + 6.2704e-07 prot_Q6UWU2 -> H2O + LacCer pool | extracellular | - | GLB1L | -
HMR_0766No2: (No2) | 1.9069e-06 prot_P16278 + pmet_HMR_0766 -> H2O + LacCer pool | extracellular | - | GLB1 | -
GBA2eNo1: Beta-Glucosidase, Plasma Membrane (Gba2) (No1) | glucosylceramide pool + H2O + 7.9365e-06 prot_Q9HCG7 -> glucose + ceramide pool | extracellular | - | GBA2 | -
SMS21eNo1: Sphingomyelin Synthase 2 (No1) | PC-LD pool + ceramide pool + 0.00017921 prot_Q8NHU3 -> 1,2-diacylglycerol-LD-TAG pool + SM pool | extracellular | - | SGMS2 | -
ST8SIA13eNo1: Alpha-N-Acetylneuraminate Alpha-2, 8-Sialyltransferase (No1) | GM3 + CMP-N-acetylneuraminate + 0.00047081 prot_Q92187 -> CMP + H+ + GD3 | extracellular | - | ST8SIA4 | -
NEU35eNo1: Sialidase, Plasma Membrane (Neu3) (No1) | H2O + GD3 + 1.2077e-05 prot_Q9UQ49 -> N-acetylneuraminate + GM3 | extracellular | - | NEU3 | -
NEU39eNo1: Sialidase, Plasma Membrane (Neu3) (No1) | H2O + GM1b + 1.2077e-05 prot_Q9UQ49 -> N-acetylneuraminate + GA1 | extracellular | - | NEU3 | -